Sulfur metabolism in Lactobacillus ruminis SPM0211
Subsystem of AGORA2 Lactobacillus ruminis SPM0211, a genome-scale metabolic model of Lactobacillus ruminis SPM0211, version 2.01. It holds 5 reactions and 11 genes.
Reactions are grouped by the subsystem they have in other AGORA2 strains.

- 2 Aryl thiol + Hydroperoxide ⇌ Water + alcohol + Oxidized thiol-containing reductant (R-S-S-R) in the cytoplasm. thiol-containing-reductant:hydroperoxide oxidoreductase, encoded by WP_003697361.1.
- Acetoacetate + Coenzyme M + Nicotinamide adenine dinucleotide phosphate ⇌ Carbon dioxide + Nicotinamide adenine dinucleotide phosphate - reduced + 2-(2-Oxopropylthio)ethanesulfonate in the cytoplasm. 2-mercaptoethanesulfonate,acetoacetate:NADP+ oxidoreductase, encoded by WP_003695929.1.
- Water + S-Methyl-3-phospho-1-thio-D-glycerate ⇌ proton + S-Methyl-1-thio-D-glycerate + hydrogenphosphate in the cytoplasm. S-Methyl-3-phospho-1-thio-D-glycerate phosphohydrolase, encoded by WP_003694136.1 or WP_003694916.1 or LRU_RS04355.
- proton + Nicotinamide adenine dinucleotide phosphate - reduced + Oxidized thioredoxin ⇌ Nicotinamide adenine dinucleotide phosphate + Reduced thioredoxin in the cytoplasm. Thioredoxin reductase (EC 1.8.1.9), encoded by LRU_RS05905 or LRU_RS07300.
- 2 Reduced glutathione + thiosulfate(2-) ⇌ Oxidized glutathione + Hydrogen sulfide + Sulfite in the cytoplasm. Thiosulfate thiol sulfurtransferase, encoded by LRU_RS02680 or WP_003694354.1 or WP_003694353.1 or LRU_RS02885.

Genes: WP_003697361.1, WP_003695929.1, WP_003694136.1, WP_003694916.1, LRU_RS04355, LRU_RS05905, LRU_RS07300, LRU_RS02680, WP_003694354.1, WP_003694353.1, LRU_RS02885